# Microbial metabolism in diverse environments - Arcanobacterium canis
KEGG pathway acas01120
Organism: Arcanobacterium canis (Prokaryotes > Bacteria > Actinomycetota > Arcanobacterium)
The steps and any description are KEGG's general ones. This genome's genes are matched to them by orthology.
Class: Pathway map

Phosphate acetyltransferase-acetate kinase pathway, acetyl-CoA => acetate (module M00579, complete in this genome)
1) Acetyl-CoA <=> Acetyl phosphate. Acetyl-CoA + Orthophosphate <=> CoA + Acetyl phosphate (R00230, EC 2.3.1.8). Catalysed by phosphate acetyltransferase: pta (P7079_02345).
2) Acetyl phosphate <=> Acetate. ATP + Acetate <=> ADP + Acetyl phosphate (R00315, EC 2.7.2.1). Catalysed by acetate kinase: P7079_02340.

Pentose phosphate pathway (Pentose phosphate cycle) (module M00004, partly present)
1) beta-D-Glucose 6-phosphate <=> D-Glucono-1,5-lactone 6-phosphate. beta-D-Glucose 6-phosphate + NADP+ <=> D-Glucono-1,5-lactone 6-phosphate + NADPH + H+ (R02736, EC 1.1.1.363, 1.1.1.49). Catalysed by glucose-6-phosphate 1-dehydrogenase: zwf (P7079_04120). Alternatively: beta-D-Glucose 6-phosphate + NAD+ <=> D-Glucono-1,5-lactone 6-phosphate + NADH + H+ (R10907, EC 1.1.1.363). Catalysed by glucose-6-phosphate 1-dehydrogenase: zwf.
2) D-Glucono-1,5-lactone 6-phosphate <=> 6-Phospho-D-gluconate. Reaction R02035. No gene is listed for this step.
3) 6-Phospho-D-gluconate <=> D-Ribulose 5-phosphate. 6-Phospho-D-gluconate + NADP+ <=> D-Ribulose 5-phosphate + CO2 + NADPH + H+ (R01528, EC 1.1.1.44). Catalysed by 6-phosphogluconate dehydrogenase: gndA (P7079_00615), gndA (P7079_03330). Alternatively: 6-Phospho-D-gluconate + NAD+ <=> D-Ribulose 5-phosphate + CO2 + NADH + H+ (R10221, EC 1.1.1.343). Catalysed by 6-phosphogluconate dehydrogenase: gndA.
4) D-Ribulose 5-phosphate <=> D-Xylulose 5-phosphate (R01529, EC 5.1.3.1). Catalysed by ribulose-phosphate 3-epimerase: rpe (P7079_04275).
5) From the product of step 3: D-Ribulose 5-phosphate <=> D-Ribose 5-phosphate. D-Ribose 5-phosphate <=> D-Ribulose 5-phosphate (R01056, EC 5.3.1.6). Catalysed by ribose 5-phosphate isomerase B: P7079_05800.
6) D-Ribose 5-phosphate + D-Xylulose 5-phosphate <=> Sedoheptulose 7-phosphate + D-Glyceraldehyde 3-phosphate. Sedoheptulose 7-phosphate + D-Glyceraldehyde 3-phosphate <=> D-Ribose 5-phosphate + D-Xylulose 5-phosphate (R01641, EC 2.2.1.1). Catalysed by transketolase: tkt (P7079_04125).
7) Sedoheptulose 7-phosphate + D-Glyceraldehyde 3-phosphate <=> D-Erythrose 4-phosphate + D-Fructose 6-phosphate. Reaction R08575. No gene is listed for this step.
8) D-Erythrose 4-phosphate + D-Xylulose 5-phosphate <=> D-Fructose 6-phosphate + D-Glyceraldehyde 3-phosphate. D-Fructose 6-phosphate + D-Glyceraldehyde 3-phosphate <=> D-Erythrose 4-phosphate + D-Xylulose 5-phosphate (R01067, EC 2.2.1.1). Catalysed by transketolase: tkt.
9) D-Fructose 6-phosphate <=> alpha-D-Glucose 6-phosphate. alpha-D-Glucose 6-phosphate <=> D-Fructose 6-phosphate (R13199, EC 5.3.1.9). Catalysed by glucose-6-phosphate isomerase: pgi (P7079_02395).
10) alpha-D-Glucose 6-phosphate <=> beta-D-Glucose 6-phosphate (R02739, EC 5.3.1.9). Catalysed by glucose-6-phosphate isomerase: pgi.

Reductive pentose phosphate cycle (Calvin cycle) (module M00165, partly present)
1) CO2 + D-Ribulose 1,5-bisphosphate <=> 3-Phospho-D-glycerate. Reaction R00024. No gene is listed for this step.
2) 3-Phospho-D-glycerate <=> 3-Phospho-D-glyceroyl phosphate. ATP + 3-Phospho-D-glycerate <=> ADP + 3-Phospho-D-glyceroyl phosphate (R01512, EC 2.7.2.3). Catalysed by phosphoglycerate kinase: P7079_04100.
3) 3-Phospho-D-glyceroyl phosphate <=> D-Glyceraldehyde 3-phosphate. D-Glyceraldehyde 3-phosphate + Orthophosphate + NAD+ <=> 3-Phospho-D-glyceroyl phosphate + NADH + H+ (R01061, EC 1.2.1.12). Catalysed by glyceraldehyde 3-phosphate dehydrogenase (phosphorylating): gap (P7079_04095).
4) D-Glyceraldehyde 3-phosphate <=> Glycerone phosphate (R01015, EC 5.3.1.1). Catalysed by triosephosphate isomerase (TIM): tpiA (P7079_04105).
5) D-Glyceraldehyde 3-phosphate + Glycerone phosphate <=> D-Fructose 1,6-bisphosphate. D-Fructose 1,6-bisphosphate <=> Glycerone phosphate + D-Glyceraldehyde 3-phosphate (R01068, EC 4.1.2.13). Catalysed by fructose-bisphosphate aldolase, class II: fbaA (P7079_07290).
6) D-Fructose 1,6-bisphosphate <=> D-Fructose 6-phosphate. Reaction R00762. No gene is listed for this step.
7) D-Fructose 6-phosphate + D-Glyceraldehyde 3-phosphate <=> D-Erythrose 4-phosphate + D-Xylulose 5-phosphate. Reaction R01067 (tkt), as in step 8 of module M00004.
8) D-Erythrose 4-phosphate + Glycerone phosphate <=> Sedoheptulose 1,7-bisphosphate. Sedoheptulose 1,7-bisphosphate <=> Glycerone phosphate + D-Erythrose 4-phosphate (R01829, EC 4.1.2.13). Catalysed by fructose-bisphosphate aldolase, class II: fbaA.
9) From the product of step 7: D-Erythrose 4-phosphate + D-Fructose 6-phosphate <=> Sedoheptulose 7-phosphate + D-Glyceraldehyde 3-phosphate. Reaction R08575. No gene is listed for this step.
10) From the product of step 8: Sedoheptulose 1,7-bisphosphate <=> Sedoheptulose 7-phosphate. Reaction R01845. No gene is listed for this step.
11) Sedoheptulose 7-phosphate + D-Glyceraldehyde 3-phosphate <=> D-Ribose 5-phosphate + D-Xylulose 5-phosphate. Reaction R01641 (tkt), as in step 6 of module M00004.
12) D-Ribose 5-phosphate <=> D-Ribulose 5-phosphate. Reaction R01056 (P7079_05800), as in step 5 of module M00004.
13) From the product of step 11: D-Xylulose 5-phosphate <=> D-Ribulose 5-phosphate. Reaction R01529 (rpe), as in step 4 of module M00004.
14) D-Ribulose 5-phosphate <=> D-Ribulose 1,5-bisphosphate. Reaction R01523. No gene is listed for this step.

Semi-phosphorylative Entner-Doudoroff pathway, gluconate => glycerate-3P (module M00308, partly present)
1) D-Gluconic acid <=> 2-Dehydro-3-deoxy-D-gluconate. Reaction R01538. No gene is listed for this step.
2) 2-Dehydro-3-deoxy-D-gluconate <=> 2-Dehydro-3-deoxy-6-phospho-D-gluconate. ATP + 2-Dehydro-3-deoxy-D-gluconate <=> ADP + 2-Dehydro-3-deoxy-6-phospho-D-gluconate (R01541, EC 2.7.1.45). Catalysed by 2-dehydro-3-deoxygluconokinase: P7079_00435, P7079_04960.
3) 2-Dehydro-3-deoxy-6-phospho-D-gluconate <=> D-Glyceraldehyde 3-phosphate + Pyruvate (R05605, EC 4.1.2.14). Catalysed by 2-dehydro-3-deoxyphosphogluconate aldolase / (4S)-4-hydroxy-2-oxoglutarate aldolase: eda (P7079_00445), eda (P7079_04955).
4) D-Glyceraldehyde 3-phosphate <=> 3-Phospho-D-glyceroyl phosphate. Reaction R01061 (gap), as in step 3 of module M00165.
5) 3-Phospho-D-glyceroyl phosphate <=> 3-Phospho-D-glycerate. Reaction R01512 (P7079_04100), as in step 2 of module M00165.

C4-dicarboxylic acid cycle, NADP - malic enzyme type (module M00172, partly present)
1) Phosphoenolpyruvate <=> Oxaloacetate. Orthophosphate + Oxaloacetate <=> H2O + Phosphoenolpyruvate + CO2 (R00345, EC 4.1.1.31). Catalysed by phosphoenolpyruvate carboxylase: ppc (P7079_06005).
2) Oxaloacetate <=> (S)-Malate. Reaction R00343. No gene is listed for this step.
3) (S)-Malate <=> Pyruvate + CO2. Reaction R00216. No gene is listed for this step.
4) Pyruvate <=> Phosphoenolpyruvate. ATP + Pyruvate + Orthophosphate <=> AMP + Phosphoenolpyruvate + Diphosphate (R00206, EC 2.7.9.1). Catalysed by pyruvate, orthophosphate dikinase: ppdK (P7079_07025).

Further reactions
  Acetyl-CoA <=> Malonyl-CoA. ATP + Acetyl-CoA + HCO3- <=> ADP + Orthophosphate + Malonyl-CoA (R00742, EC 6.4.1.2). Catalysed by acetyl-CoA/propionyl-CoA/long-chain acyl-CoA carboxylase, biotin carboxylase, biotin carboxyl carrier protein: P7079_02405.
  Propanoyl-CoA <=> (S)-Methylmalonyl-CoA. ATP + Propanoyl-CoA + HCO3- <=> ADP + Orthophosphate + (S)-Methylmalonyl-CoA (R01859, EC 6.4.1.3). Catalysed by propionyl-CoA carboxylase beta subunit: P7079_02410; acetyl-CoA/propionyl-CoA/long-chain acyl-CoA carboxylase, biotin carboxylase, biotin carboxyl carrier protein: P7079_02405.
  Acetaldehyde <=> Acetyl-CoA. Acetaldehyde + CoA + NAD+ <=> Acetyl-CoA + NADH + H+ (R00228, EC 1.2.1.10). Catalysed by acetaldehyde dehydrogenase / alcohol dehydrogenase: adhE (P7079_00900).
  2-Oxoglutarate <=> L-Glutamate. L-Glutamate + NADP+ + H2O <=> 2-Oxoglutarate + Ammonia + NADPH + H+ (R00248, EC 1.4.1.4). Catalysed by glutamate dehydrogenase (NADP+): gdhA (P7079_07275).
  5-Oxopentanoate <=> Glutarate. 5-Oxopentanoate + NAD+ + H2O <=> Glutarate + NADH + H+ (R02401, EC 1.2.1.20). Catalysed by succinate-semialdehyde dehydrogenase / glutarate-semialdehyde dehydrogenase: P7079_03000.
  Glycine <=> L-Serine. 5,10-Methylenetetrahydrofolate + Glycine + H2O <=> Tetrahydrofolate + L-Serine (R00945, EC 2.1.2.1). Catalysed by glycine hydroxymethyltransferase: glyA (P7079_02430).
  2-Phospho-D-glycerate <=> Phosphoenolpyruvate. 2-Phospho-D-glycerate <=> Phosphoenolpyruvate + H2O (R00658, EC 4.2.1.11). Catalysed by enolase 1/2/3: eno (P7079_01405).
  trans-Cinnamate <=> cis-3-(3-Carboxyethenyl)-3,5-cyclohexadiene-1,2-diol. trans-Cinnamate + Oxygen + NADH + H+ <=> cis-3-(3-Carboxyethenyl)-3,5-cyclohexadiene-1,2-diol + NAD+ (R06783, EC 1.14.12.19). Catalysed by 3-phenylpropionate/trans-cinnamate dioxygenase ferredoxin component: P7079_03765.
  10-Formyltetrahydrofolate <=> 5,10-Methenyltetrahydrofolate. 5,10-Methenyltetrahydrofolate + H2O <=> 10-Formyltetrahydrofolate + H+ (R01655, EC 3.5.4.9). Catalysed by methylenetetrahydrofolate dehydrogenase (NADP+) / methenyltetrahydrofolate cyclohydrolase: P7079_02435.
  5,10-Methenyltetrahydrofolate <=> 5,10-Methylenetetrahydrofolate. 5,10-Methylenetetrahydrofolate + NADP+ <=> 5,10-Methenyltetrahydrofolate + NADPH (R01220, EC 1.5.1.5). Catalysed by methylenetetrahydrofolate dehydrogenase (NADP+) / methenyltetrahydrofolate cyclohydrolase: P7079_02435.
  Coenzyme F420-0 <=> Coenzyme F420-1. Coenzyme F420-0 + GTP + L-Glutamate <=> Coenzyme F420-1 + GDP + Orthophosphate (R09399, EC 6.3.2.31). Catalysed by coenzyme F420-0:L-glutamate ligase / coenzyme F420-1:gamma-L-glutamate ligase: P7079_05660.
  Coenzyme F420-1 <=> Coenzyme F420. Coenzyme F420-1 + GTP + L-Glutamate <=> Coenzyme F420 + GDP + Orthophosphate (R09400, EC 6.3.2.34). Catalysed by coenzyme F420-0:L-glutamate ligase / coenzyme F420-1:gamma-L-glutamate ligase: P7079_05660.
  D-Galacturonate <=> D-Tagaturonate (R01983, EC 5.3.1.12). Catalysed by glucuronate isomerase: uxaC (P7079_04965).
  D-Fructose 6-phosphate <=> D-Fructose 1,6-bisphosphate. ATP + D-Fructose 6-phosphate <=> ADP + D-Fructose 1,6-bisphosphate (R00756, EC 2.7.1.11). Catalysed by 6-phosphofructokinase 1: P7079_02385.
  Ethylene glycol <=> Glycolaldehyde. Ethylene glycol + NAD+ <=> Glycolaldehyde + NADH + H+ (R01781, EC 1.1.1.77). Catalysed by lactaldehyde reductase: fucO (P7079_00250).
  Pyruvate <=> Phosphoenolpyruvate. ATP + Pyruvate <=> ADP + Phosphoenolpyruvate (R00200, EC 2.7.1.40). Catalysed by pyruvate kinase: pyk (P7079_04025).
  Pyruvate <=> Acetyl-CoA. Pyruvate + CoA + NAD+ <=> Acetyl-CoA + CO2 + NADH + H+ (R00209, EC 1.2.1.104). Catalysed by pyruvate dehydrogenase E1 component: aceE (P7079_04990); dihydrolipoyl dehydrogenase: lpdA (P7079_04815); pyruvate dehydrogenase E2 component (dihydrolipoyllysine-residue acetyltransferase): sucB (P7079_04820).
  Pyruvate <=> Acetyl-CoA. Acetyl-CoA + Formate <=> CoA + Pyruvate (R00212, EC 2.3.1.54). Catalysed by formate C-acetyltransferase: pflB (P7079_05895).
  Succinate semialdehyde <=> Succinate. Succinate semialdehyde + NAD+ + H2O <=> Succinate + NADH + H+ (R00713, EC 1.2.1.16). Catalysed by succinate-semialdehyde dehydrogenase / glutarate-semialdehyde dehydrogenase: P7079_03000.
  Succinate semialdehyde <=> Succinate. Succinate semialdehyde + NADP+ + H2O <=> Succinate + NADPH + H+ (R00714, EC 1.2.1.16, 1.2.1.79). Catalysed by succinate-semialdehyde dehydrogenase / glutarate-semialdehyde dehydrogenase: P7079_03000.
  2-Oxoglutarate <=> Succinyl-CoA. 2-Oxoglutarate + CoA + NAD+ <=> Succinyl-CoA + CO2 + NADH + H+ (R08549, EC 1.2.1.105). Catalysed by dihydrolipoyl dehydrogenase: lpdA.
  L-Glutamate <=> L-Glutamyl-tRNA(Glu). tRNA(Glu) + L-Glutamate + ATP <=> L-Glutamyl-tRNA(Glu) + Diphosphate + AMP (R05578, EC 6.1.1.17). Catalysed by glutamyl-tRNA synthetase: gltX (P7079_02980), gluQRS (P7079_07395).
  D-Fructose 6-phosphate <=> D-Fructose 1,6-bisphosphate. Diphosphate + D-Fructose 6-phosphate <=> Orthophosphate + D-Fructose 1,6-bisphosphate (R00764, EC 2.7.1.90). Catalysed by diphosphate-dependent phosphofructokinase: P7079_04765.
  D-Ribose 5-phosphate <=> 5-Phospho-alpha-D-ribose 1-diphosphate. ATP + D-Ribose 5-phosphate <=> AMP + 5-Phospho-alpha-D-ribose 1-diphosphate (R01049, EC 2.7.6.1). Catalysed by ribose-phosphate pyrophosphokinase: P7079_01365.
  L-Serine <=> O-Acetyl-L-serine. L-Serine + Acetyl-CoA <=> O-Acetyl-L-serine + CoA (R00586, EC 2.3.1.30). Catalysed by serine O-acetyltransferase: cysE (P7079_05795).
  Hydrogen sulfide + O-Acetyl-L-serine <=> Acetate + L-Cysteine. O-Acetyl-L-serine + Hydrogen sulfide <=> L-Cysteine + Acetate (R00897, EC 2.5.1.47). Catalysed by cysteine synthase: cysK (P7079_05790).
  L-Serine <=> 5,10-Methylenetetrahydromethanopterin. L-Serine + 5,6,7,8-Tetrahydromethanopterin <=> 5,10-Methylenetetrahydromethanopterin + Glycine + H2O (R09099, EC 2.1.2.1). Catalysed by glycine hydroxymethyltransferase: glyA.
  2-Phospho-D-glycerate <=> 3-Phospho-D-glycerate (R01518, EC 5.4.2.11). Catalysed by 2,3-bisphosphoglycerate-dependent phosphoglycerate mutase: P7079_00905.
  alpha-D-Glucose 6-phosphate <=> beta-D-Fructose 6-phosphate (R02740, EC 5.3.1.9). Catalysed by glucose-6-phosphate isomerase: pgi.
  L-Aspartate 4-semialdehyde <=> (2S,4S)-4-Hydroxy-2,3,4,5-tetrahydrodipicolinate. L-Aspartate 4-semialdehyde + Pyruvate <=> (2S,4S)-4-Hydroxy-2,3,4,5-tetrahydrodipicolinate + H2O (R10147, EC 4.3.3.7). Catalysed by 4-hydroxy-tetrahydrodipicolinate synthase: P7079_07955.
  Ammonia <=> L-Glutamine. ATP + L-Glutamate + Ammonia <=> ADP + Orthophosphate + L-Glutamine (R00253, EC 6.3.1.2). Catalysed by glutamine synthetase: glnA (P7079_04840), P7079_04855.
  Dimethyl sulfide <=> Dimethyl sulfoxide. Dimethyl sulfide + Menaquinone + H2O <=> Dimethyl sulfoxide + Menaquinol (R09501, EC 1.8.5.3). Catalysed by anaerobic dimethyl sulfoxide reductase subunit A: P7079_03845; anaerobic dimethyl sulfoxide reductase subunit B: dmsB (P7079_03850).
  Carbamoyl phosphate <=> Ammonia + CO2. ATP + Ammonia + HCO3- <=> ADP + Carbamoyl phosphate + H2O (R00150, EC 2.7.2.2). Catalysed by carbamate kinase: arcC (P7079_00840), arcC (P7079_00875).
  D-Glucose 1-phosphate <=> UDP-glucose. UTP + D-Glucose 1-phosphate <=> Diphosphate + UDP-glucose (R00289, EC 2.7.7.9). Catalysed by UTP--glucose-1-phosphate uridylyltransferase: P7079_08275.
  Ethanol <=> Acetaldehyde. Ethanol + NAD+ <=> Acetaldehyde + NADH + H+ (R00754, EC 1.1.1.1). Catalysed by acetaldehyde dehydrogenase / alcohol dehydrogenase: adhE; alcohol dehydrogenase, propanol-preferring: adhP (P7079_06580).
  D-Fructose 1-phosphate <=> Glycerone phosphate. D-Fructose 1-phosphate <=> Glycerone phosphate + D-Glyceraldehyde (R02568, EC 4.1.2.13). Catalysed by fructose-bisphosphate aldolase, class II: fbaA.
  alpha-D-Glucose <=> beta-D-Glucose (R01602, EC 5.1.3.3). Catalysed by aldose 1-epimerase: P7079_03420.
  beta-D-Glucose <=> beta-D-Glucose 6-phosphate. ATP + beta-D-Glucose <=> ADP + beta-D-Glucose 6-phosphate (R01600, EC 2.7.1.2). Catalysed by glucokinase: P7079_07445, P7079_07950.
  beta-D-Glucose <=> beta-D-Glucose 6-phosphate. Polyphosphate + beta-D-Glucose <=> Polyphosphate + beta-D-Glucose 6-phosphate (R02187, EC 2.7.1.63). Catalysed by polyphosphate glucokinase: P7079_02215, P7079_04875.
  alpha-D-Glucose <=> alpha-D-Glucose 6-phosphate. ATP + alpha-D-Glucose <=> ADP + alpha-D-Glucose 6-phosphate (R01786, EC 2.7.1.2). Catalysed by glucokinase: P7079_07445, P7079_07950.
  alpha-D-Glucose <=> alpha-D-Glucose 6-phosphate. Polyphosphate + alpha-D-Glucose <=> Polyphosphate + alpha-D-Glucose 6-phosphate (R02189, EC 2.7.1.63). Catalysed by polyphosphate glucokinase: P7079_02215, P7079_04875.
  D-Glucose 1-phosphate <=> alpha-D-Glucose 6-phosphate (R00959, EC 5.4.2.2). Catalysed by phosphoglucomutase: pgm (P7079_00640).
  Butanal <=> Butanoyl-CoA. Butanal + CoA + NAD+ <=> Butanoyl-CoA + NADH + H+ (R01172, EC 1.2.1.10). Catalysed by acetaldehyde dehydrogenase / alcohol dehydrogenase: adhE.
  D-Glucuronate <=> D-Fructuronate (R01482, EC 5.3.1.12). Catalysed by glucuronate isomerase: uxaC.
  L-Homoserine <=> O-Phospho-L-homoserine. ATP + L-Homoserine <=> ADP + O-Phospho-L-homoserine (R01771, EC 2.7.1.39). Catalysed by homoserine kinase: P7079_06530.
  D-Mannonate <=> D-Fructuronate. D-Mannonate + NAD+ <=> D-Fructuronate + NADH + H+ (R02454, EC 1.1.1.57). Catalysed by fructuronate reductase: P7079_04945.
  L-Fuculose 1-phosphate <=> (S)-Lactaldehyde + Glycerone phosphate. L-Fuculose 1-phosphate <=> Glycerone phosphate + (S)-Lactaldehyde (R02262, EC 4.1.2.17). Catalysed by L-fuculose-phosphate aldolase: P7079_00475.
  D-Allose 6-phosphate <=> D-Allulose 6-phosphate (R09030, EC 5.3.1.6). Catalysed by ribose 5-phosphate isomerase B: P7079_05800.
  trans-3-Chloro-2-propene-1-ol <=> trans-3-Chloroallyl aldehyde. trans-3-Chloro-2-propene-1-ol + NAD+ <=> trans-3-Chloroallyl aldehyde + NADH + H+ (R05233, EC 1.1.1.1). Catalysed by acetaldehyde dehydrogenase / alcohol dehydrogenase: adhE; alcohol dehydrogenase, propanol-preferring: adhP.
  cis-3-Chloro-2-propene-1-ol <=> cis-3-Chloroallyl aldehyde. cis-3-Chloro-2-propene-1-ol + NAD+ <=> cis-3-Chloroallyl aldehyde + NADH + H+ (R05234, EC 1.1.1.1). Catalysed by acetaldehyde dehydrogenase / alcohol dehydrogenase: adhE; alcohol dehydrogenase, propanol-preferring: adhP.
  Phenylpropanoate <=> cis-3-(Carboxy-ethyl)-3,5-cyclo-hexadiene-1,2-diol. Phenylpropanoate + Oxygen + NADH + H+ <=> cis-3-(Carboxy-ethyl)-3,5-cyclo-hexadiene-1,2-diol + NAD+ (R06782, EC 1.14.12.19). Catalysed by 3-phenylpropionate/trans-cinnamate dioxygenase ferredoxin component: P7079_03765.
  D-Mannonate <=> 2-Dehydro-3-deoxy-D-gluconate. D-Mannonate <=> 2-Dehydro-3-deoxy-D-gluconate + H2O (R05606, EC 4.2.1.8). Catalysed by mannonate dehydratase: P7079_04950.
  1-Hydroxymethylnaphthalene <=> 1-Naphthaldehyde. 1-Hydroxymethylnaphthalene + NAD+ <=> 1-Naphthaldehyde + NADH + H+ (R06917, EC 1.1.1.1). Catalysed by acetaldehyde dehydrogenase / alcohol dehydrogenase: adhE; alcohol dehydrogenase, propanol-preferring: adhP.
  (2-Naphthyl)methanol <=> 2-Naphthaldehyde. (2-Naphthyl)methanol + NAD+ <=> 2-Naphthaldehyde + NADH + H+ (R06927, EC 1.1.1.1). Catalysed by acetaldehyde dehydrogenase / alcohol dehydrogenase: adhE; alcohol dehydrogenase, propanol-preferring: adhP.
  L-Fuconate <=> 2-Dehydro-3-deoxy-L-fuconate. L-Fuconate <=> 2-Dehydro-3-deoxy-L-fuconate + H2O (R03688, EC 4.2.1.68). Catalysed by L-fuconate dehydratase: P7079_00260.
  Methanesulfonic acid <=> Sulfite. Methanesulfonic acid + Reduced FMN + Oxygen <=> FMN + Sulfite + H2O + Formaldehyde (R10206, EC 1.14.14.34, 1.14.14.5). Catalysed by FMN reductase: P7079_05995.
  beta-L-Fucopyranose <=> L-Fucono-1,5-lactone. beta-L-Fucopyranose + NADP+ <=> L-Fucono-1,5-lactone + NADPH + H+ (R13105, EC 1.1.1.435). Catalysed by L-fucose dehydrogenase: P7079_00265.

Other genes on the map
  P7079_00285: RbsD/FucU domain-containing protein [K02431; EC 5.1.3.29]

Modules complete in this genome
  Phosphate acetyltransferase-acetate kinase pathway, acetyl-CoA => acetate (M00579)
